Pathway: Carbon fixation in photosynthetic organisms - Stutzerimonas stutzeri DSM 4166
KEGG pathway psr00710
Organism: Stutzerimonas stutzeri DSM 4166 (Prokaryotes > Bacteria > other Gammaproteobacteria > Stutzerimonas)
Derived from the reference map by orthology, which does not show that the pathway is active here.
Class: Metabolism > Energy metabolism

Reductive pentose phosphate cycle (Calvin cycle) (module M00165, partly present):
1. CO2 + D-Ribulose 1,5-bisphosphate => 3-Phospho-D-glycerate. Reaction R00024. No gene is listed for this step.
2. 3-Phospho-D-glycerate => 3-Phospho-D-glyceroyl phosphate. ATP + 3-Phospho-D-glycerate <=> ADP + 3-Phospho-D-glyceroyl phosphate (R01512, EC 2.7.2.3). Catalysed by phosphoglycerate kinase: pgk (PSTAA_4069).
3. 3-Phospho-D-glyceroyl phosphate => D-Glyceraldehyde 3-phosphate. D-Glyceraldehyde 3-phosphate + Orthophosphate + NAD+ <=> 3-Phospho-D-glyceroyl phosphate + NADH + H+ (R01061, EC 1.2.1.12). Catalysed by glyceraldehyde 3-phosphate dehydrogenase (phosphorylating): gap-2 (PSTAA_2777), PSTAA_0545.
4. D-Glyceraldehyde 3-phosphate <=> Glycerone phosphate (R01015, EC 5.3.1.1). Catalysed by triosephosphate isomerase (TIM): tpiA (PSTAA_3479).
5. D-Glyceraldehyde 3-phosphate + Glycerone phosphate => D-Fructose 1,6-bisphosphate. D-Fructose 1,6-bisphosphate <=> Glycerone phosphate + D-Glyceraldehyde 3-phosphate (R01068, EC 4.1.2.13). Catalysed by fructose-bisphosphate aldolase, class II: fda (PSTAA_4066).
6. D-Fructose 1,6-bisphosphate => D-Fructose 6-phosphate. D-Fructose 1,6-bisphosphate + H2O <=> D-Fructose 6-phosphate + Orthophosphate (R00762, EC 3.1.3.11). Catalysed by fructose-1,6-bisphosphatase I: fbp (PSTAA_0377).
7. D-Fructose 6-phosphate + D-Glyceraldehyde 3-phosphate <=> D-Erythrose 4-phosphate + D-Xylulose 5-phosphate (R01067, EC 2.2.1.1). Catalysed by transketolase: tktA (PSTAA_4071).
8. D-Erythrose 4-phosphate + Glycerone phosphate => Sedoheptulose 1,7-bisphosphate. Sedoheptulose 1,7-bisphosphate <=> Glycerone phosphate + D-Erythrose 4-phosphate (R01829, EC 4.1.2.13). Catalysed by fructose-bisphosphate aldolase, class II: fda.
9. From the product of step 7: D-Erythrose 4-phosphate + D-Fructose 6-phosphate => Sedoheptulose 7-phosphate + D-Glyceraldehyde 3-phosphate. Sedoheptulose 7-phosphate + D-Glyceraldehyde 3-phosphate <=> D-Erythrose 4-phosphate + D-Fructose 6-phosphate (R08575, EC 2.2.1.2). Catalysed by transaldolase: tal (PSTAA_1688).
10. From the product of step 8: Sedoheptulose 1,7-bisphosphate => Sedoheptulose 7-phosphate. Reaction R01845. No gene is listed for this step.
11. Sedoheptulose 7-phosphate + D-Glyceraldehyde 3-phosphate <=> D-Ribose 5-phosphate + D-Xylulose 5-phosphate (R01641, EC 2.2.1.1). Catalysed by transketolase: tktA.
12. D-Ribose 5-phosphate <=> D-Ribulose 5-phosphate (R01056, EC 5.3.1.6). Catalysed by ribose 5-phosphate isomerase A: rpiA (PSTAA_0457).
13. From the product of step 11: D-Xylulose 5-phosphate => D-Ribulose 5-phosphate. D-Ribulose 5-phosphate <=> D-Xylulose 5-phosphate (R01529, EC 5.1.3.1). Catalysed by ribulose-phosphate 3-epimerase: PSTAA_0681.
14. D-Ribulose 5-phosphate => D-Ribulose 1,5-bisphosphate. Reaction R01523. No gene is listed for this step.

C4-dicarboxylic acid cycle, phosphoenolpyruvate carboxykinase type (module M00170, partly present):
1. Phosphoenolpyruvate => Oxaloacetate. Orthophosphate + Oxaloacetate <=> H2O + Phosphoenolpyruvate + CO2 (R00345, EC 4.1.1.31). Catalysed by phosphoenolpyruvate carboxylase: ppc (PSTAA_2867).
2. Oxaloacetate <=> L-Aspartate. Reaction R00355. No gene is listed for this step.
3. L-Aspartate <=> Oxaloacetate. Reaction R00355. No gene is listed for this step.
4. Oxaloacetate => Phosphoenolpyruvate. ATP + Oxaloacetate <=> ADP + Phosphoenolpyruvate + CO2 (R00341, EC 4.1.1.49). Catalysed by phosphoenolpyruvate carboxykinase (ATP): pckA (PSTAA_0346).

Further reactions:
- (S)-Malate <=> Pyruvate + CO2. (S)-Malate + NADP+ <=> Pyruvate + CO2 + NADPH + H+ (R00216, EC 1.1.1.40). Catalysed by malate dehydrogenase (oxaloacetate-decarboxylating)(NADP+): maeB (PSTAA_0606).
